Results_151006_Aerobic_0.25_iMM904_NADcorrected_1127_FTHFLm_g_m_n_c (tlawrence3/Tasmanian-Devil): Valine, leucine, and isoleucine metabolism
Organism: Saccharomyces cerevisiae S288C
12 reactions and 8 genes.
The model file names no subsystems; reactions are grouped by the subsystem or pathway that their identifiers have in BiGG, VMH, KEGG or MetaCyc, so a group may be only a fragment of its pathway.

1. 2 aceto 2 hydroxybutanoate synthase  mitochondrial, EC 2.2.1.6
   2_Oxobutanoate + Pyruvate => S 2 Aceto 2 hydroxybutanoate + CO2  (mitochondrion)
   Genes: ILV6 and ILV2

2. Ketol acid reductoisomerase  2 Aceto 2 hydroxybutanoate   mitochondrial, EC 1.1.1.86
   S 2 Aceto 2 hydroxybutanoate => R 2 3 Dihydroxy 3 methylpentanoate  (mitochondrion)
   Genes: ILV5

3. Dihydroxy acid dehydratase  2 3 dihydroxy 3 methylpentanoate   mitochondrial, EC 4.2.1.9
   R 2 3 Dihydroxy 3 methylpentanoate => S 3 Methyl 2 oxopentanoate  (mitochondrion)
   Genes: ILV3

4. Isoleucine transaminase  mitochondrial, EC 2.6.1.42
   2_Oxoglutarate + L_Isoleucine <=> S 3 Methyl 2 oxopentanoate + L_Glutamate  (mitochondrion)
   Genes: BAT1

5. Acetolactate synthase  mitochondrial, EC 2.2.1.6
   2 Pyruvate => S 2 Acetolactate + CO2  (mitochondrion)
   Genes: ILV6 and ILV2

6. Acetohydroxy acid isomeroreductase  mitochondrial, EC 1.1.1.383, 1.1.1.86
   S 2 Acetolactate => R 2 3 Dihydroxy 3 methylbutanoate  (mitochondrion)
   Genes: ILV5

7. Dihydroxy acid dehydratase  2 3 dihydroxy 3 methylbutanoate   mitochondrial, EC 4.2.1.9
   R 2 3 Dihydroxy 3 methylbutanoate => 3 Methyl 2 oxobutanoate  (mitochondrion)
   Genes: ILV3

8. 2 isopropylmalate synthase  mitochondrial, EC 2.3.3.13
   3 Methyl 2 oxobutanoate + Acetyl_CoA => 3 Carboxy 3 hydroxy 4 methylpentanoate + Coenzyme_A  (mitochondrion)
   Genes: LEU4

9. Isoleucine transaminase, EC 2.6.1.42
   2_Oxoglutarate + L_Isoleucine <=> S 3 Methyl 2 oxopentanoate + L_Glutamate  (cytosol)
   Genes: BAT2

10. Valine transaminase, EC 2.6.1.42, 2.6.1.6
   2_Oxoglutarate + L_Valine <=> 3 Methyl 2 oxobutanoate + L_Glutamate  (cytosol)
   Genes: BAT2

11. 2-isopropylmalate synthase, EC 2.3.3.13
   3 Methyl 2 oxobutanoate + Acetyl_CoA => 3 Carboxy 3 hydroxy 4 methylpentanoate + Coenzyme_A  (cytosol)
   Genes: LEU9 or LEU4

12. Valine transaminase  mitochondiral, EC 2.6.1.42, 2.6.1.6
   2_Oxoglutarate + L_Valine => 3 Methyl 2 oxobutanoate + L_Glutamate  (mitochondrion)
   Genes: BAT1